Aminosugars metabolism in Shewanella oneidensis MR-1
Subsystem of Published model iSO783, a genome-scale metabolic model of Shewanella oneidensis MR-1. It holds 1 reaction and 1 gene.
The model file names no subsystems; reactions are grouped by the subsystem or pathway that their identifiers have in BiGG, VMH, KEGG or MetaCyc, so a group may be only a fragment of its pathway.

1. UDP N acetylglucosamine 4 epimerase (UAG4E), EC 5.1.3.2, 5.1.3.7
   uacgam → uacgala  (cytoplasm)
   Genes: SO3189